Enterobacter_6 (cgj-tang/MAMBO_MCMC_run): Fructose and mannose metabolism
Organism: an organism or community that the file does not name
10 reactions and 11 genes.
The model file names no subsystems; reactions are grouped by the subsystem or pathway that their identifiers have in BiGG, VMH, KEGG or MetaCyc, so a group may be only a fragment of its pathway.

1. GDP-L-fucose:NADP+ 4-oxidoreductase (3,5-epimerizing), EC 1.1.1.271
   NADP + GDP-L-fucose <=> NADPH + H+ + GDP-4-dehydro-D-rhamnose  (cytosol_0)
   Genes: kb|g.3092.peg.2126

2. ATP:D-fructose-1-phosphate 6-phosphotransferase, EC 2.7.1.56
   ATP + D-fructose-1-phosphate <=> ADP + D-fructose-1,6-bisphosphate  (cytosol_0)
   Genes: unknown gene and ((kb|g.3092.peg.2490) or (kb|g.3092.peg.2369))

3. D-sorbitol-6-phosphate:NAD 2-oxidoreductase, EC 1.1.1.140
   NAD + Sorbitol 6-phosphate <=> NADH + H+ + D-fructose-6-phosphate  (cytosol_0)
   Genes: kb|g.3092.peg.3267

4. D-Fructose 1-phosphate D-glyceraldehyde-3-phosphate-lyase, EC 4.1.2.13
   D-fructose-1-phosphate <=> Glycerone-phosphate + D-Glyceraldehyde  (cytosol_0)
   Genes: kb|g.3092.peg.3623

5. L-Rhamnulose-1-phosphate lactaldehyde-lyase, EC 4.1.2.19
   L-Rhamnulose 1-phosphate <=> Glycerone-phosphate + L-Lactaldehyde  (cytosol_0)
   Genes: kb|g.3092.peg.4946

6. L-Rhamnose ketol-isomerase, EC 5.3.1.14
   L-Rhamnose <=> L-Rhamnulose  (cytosol_0)
   Genes: kb|g.3092.peg.4097

7. ATP:L-rhamnulose 1-phosphotransferase, EC 2.7.1.5
   ATP + L-Rhamnulose <=> ADP + L-Rhamnulose 1-phosphate  (cytosol_0)
   Genes: kb|g.3092.peg.4538

8. D-Mannose 6-phosphate 1,6-phosphomutase, EC 5.4.2.8
   D-mannose-6-phosphate <=> D-Mannose1-phosphate  (cytosol_0)
   Genes: kb|g.3092.peg.2284

9. GDP:D-mannose-1-phosphate guanylyltransferase, EC 2.7.7.22
   GDP + D-Mannose1-phosphate <=> Phosphate + H+ + GDP-mannose  (cytosol_0)
   Genes: kb|g.3092.peg.2500

10. GDPmannose 4,6-hydro-lyase, EC 4.2.1.47
   GDP-mannose => H2O + GDP-4-dehydro-D-rhamnose  (cytosol_0)
   Genes: kb|g.3092.peg.2956

Genes: kb|g.3092.peg.2126, kb|g.3092.peg.2490, kb|g.3092.peg.2369, kb|g.3092.peg.2500, kb|g.3092.peg.4538, kb|g.3092.peg.3267, kb|g.3092.peg.3623, kb|g.3092.peg.2956, kb|g.3092.peg.4097, kb|g.3092.peg.2284, kb|g.3092.peg.4946